One subsystem of AGORA2 Enterococcus faecalis B878, a genome-scale metabolic model of Enterococcus faecalis B878, version 2.01: 4 reactions and 5 genes.

1. Dimethylallyltranstransferase, EC 2.5.1.1
   Dimethylallyl diphosphate + Isopentenyl diphosphate → Geranyl diphosphate + Diphosphate  (cytosol)
   Genes: unknown genes and SAY_RS07460
   Rhea 22411; KEGG R01658; MetaNetX MNXR97512

2. Geranyltranstransferase, EC 2.5.1.10
   Geranyl diphosphate + Isopentenyl diphosphate → Farnesyl diphosphate + Diphosphate  (cytosol)
   Genes: SAY_RS07460 and unknown genes
   Rhea 19364; KEGG R02003; MetaNetX MNXR99634

3. Farnesyltranstransferase, EC 2.5.1.29
   Farnesyl diphosphate + Isopentenyl diphosphate → 2-trans,6-trans,10-trans-geranylgeranyl diphosphate(3-) + Diphosphate  (cytosol)
   Genes: (SAY_RS18070 or SAY_RS12725) or SAY_RS18065
   MetaNetX MNXR55435

4. Farnesyltranstransferase (Trans, Trans, Cis-Geranylgeranyl Diphosphate-Generating), EC 2.5.1.-
   Farnesyl diphosphate + Isopentenyl diphosphate → Diphosphate + trans,trans,cis-Geranylgeranyl diphosphate  (cytosol)
   Genes: SAY_RS14590
   MetaNetX MNXR99666

Subsystem: Cholesterol metabolism